The Consensus Genome-Scale Metabolic Model of Yeast (rpazuki/Organisms-Of-Interest): Selenocompound metabolism
Organism: an organism or community that the file does not name
10 reactions and 9 genes.

- ATP + L-methionine + tRNA(Met) -> AMP + diphosphate + Met-tRNA(Met) in the mitochondrion. methionyl-tRNA synthetase (EC 6.1.1.10), encoded by YGR171C [Fusarium_graminearum@Seq_7772]. PMID 2645139.
- ATP + H+ + sulphate -> 5'-adenylyl sulfate + diphosphate in the cytoplasm. sulfate adenylyltransferase (EC 2.7.7.4), encoded by YJR010W [Fusarium_graminearum@Seq_4733]. PMID 197388.
- H+ + NADPH + TRX1 disulphide -> NADP(+) + TRX1 in the cytoplasm. thioredoxin reductase (NADPH) (EC 1.8.1.9), encoded by (YHR106W [Fusarium_graminearum@Seq_5021] and YGR209C [Fusarium_graminearum@Seq_1772]) or (YHR106W [Fusarium_graminearum@Seq_5021] and YGR209C [Fusarium_graminearum@Seq_8902]) or YHR106W [Fusarium_graminearum@Seq_5021].
- 5-methyltetrahydropteroyltri-L-glutamic acid + L-homocysteine -> L-methionine + tetrahydropteroyltri-L-glutamic acid in the cytoplasm. 5-methyltetrahydropteroyltriglutamate-homocysteine S-methyltransferase (EC 2.1.1.14), encoded by YER091C [Fusarium_graminearum@Seq_8328]. PMID 3542720.
- ATP + L-methionine + tRNA(Met) -> AMP + diphosphate + Met-tRNA(Met) in the cytoplasm. methionyl-tRNA synthetase (EC 6.1.1.10), encoded by YGR264C [Fusarium_graminearum@Seq_5673]. PMID 6304034.
- H2O + L-cystathionine -> ammonium + L-homocysteine + pyruvate in the cytoplasm. cystathionine b-lyase (EC 4.4.1.8), encoded by YGL184C [Fusarium_graminearum@Seq_7189]. PMID 10922376.
- 5-methyltetrahydrofolate + L-homocysteine -> H+ + L-methionine + THF in the cytoplasm. methionine synthase (EC 2.1.1.14), encoded by YER091C [Fusarium_graminearum@Seq_8328]. PMID 16083849.
- H2O + L-cystathionine -> 2-oxobutanoate + ammonium + L-cysteine in the cytoplasm. cystathionine g-lyase (EC 4.4.1.1), encoded by YAL012W [Fusarium_graminearum@Seq_5722]. PMID 1577698.
- L-cysteine + O-acetyl-L-homoserine -> acetate + H+ + L-cystathionine in the cytoplasm. cystathionine gamma-synthase (EC 2.5.1.48), encoded by YML082W [Fusarium_graminearum@Seq_10987]. PMID 10821189.
- L-cysteine + O-succinyl-L-homoserine <-> H+ + L-cystathionine + succinate in the cytoplasm. O-succinylhomoserine lyase (L-cysteine) (EC 4.4.1.1), encoded by YML082W [Fusarium_graminearum@Seq_10987] or YAL012W [Fusarium_graminearum@Seq_5722]. PMID 8511969.